# Carbon fixation in photosynthetic organisms - Ehrlichia chaffeensis Arkansas
KEGG pathway ech00710
Organism: Ehrlichia chaffeensis Arkansas (Prokaryotes > Bacteria > Alphaproteobacteria > Ehrlichia)
Derived from the reference map by orthology, which does not show that the pathway is active here.
Class: Metabolism > Energy metabolism

## CAM (Crassulacean acid metabolism), light (module M00169, complete in this genome)
(1) (S)-Malate <=> Pyruvate + CO2. (S)-Malate + NADP+ <=> Pyruvate + CO2 + NADPH + H+ (R00216, EC 1.1.1.40). Catalysed by malate dehydrogenase (oxaloacetate-decarboxylating)(NADP+): ECH_0175.
(2) Pyruvate => Phosphoenolpyruvate. ATP + Pyruvate + Orthophosphate <=> AMP + Phosphoenolpyruvate + Diphosphate (R00206, EC 2.7.9.1). Catalysed by pyruvate, orthophosphate dikinase: ppdK (ECH_0330).

## Reductive pentose phosphate cycle (Calvin cycle) (module M00165, partly present)
(1) CO2 + D-Ribulose 1,5-bisphosphate => 3-Phospho-D-glycerate. Reaction R00024. No gene is listed for this step.
(2) 3-Phospho-D-glycerate => 3-Phospho-D-glyceroyl phosphate. ATP + 3-Phospho-D-glycerate <=> ADP + 3-Phospho-D-glyceroyl phosphate (R01512, EC 2.7.2.3). Catalysed by phosphoglycerate kinase: pgk (ECH_0055).
(3) 3-Phospho-D-glyceroyl phosphate => D-Glyceraldehyde 3-phosphate. D-Glyceraldehyde 3-phosphate + Orthophosphate + NAD+ <=> 3-Phospho-D-glyceroyl phosphate + NADH + H+ (R01061, EC 1.2.1.12). Catalysed by glyceraldehyde 3-phosphate dehydrogenase (phosphorylating): gap (ECH_0011).
(4) D-Glyceraldehyde 3-phosphate <=> Glycerone phosphate (R01015, EC 5.3.1.1). Catalysed by triosephosphate isomerase (TIM): tpiA (ECH_0646).
(5) D-Glyceraldehyde 3-phosphate + Glycerone phosphate => D-Fructose 1,6-bisphosphate. D-Fructose 1,6-bisphosphate <=> Glycerone phosphate + D-Glyceraldehyde 3-phosphate (R01068, EC 4.1.2.13). Catalysed by fructose-bisphosphate aldolase, class I: fba (ECH_0097).
(6) D-Fructose 1,6-bisphosphate => D-Fructose 6-phosphate. D-Fructose 1,6-bisphosphate + H2O <=> D-Fructose 6-phosphate + Orthophosphate (R00762, EC 3.1.3.11). Catalysed by fructose-1,6-bisphosphatase II: glpX (ECH_0356).
(7) D-Fructose 6-phosphate + D-Glyceraldehyde 3-phosphate <=> D-Erythrose 4-phosphate + D-Xylulose 5-phosphate (R01067, EC 2.2.1.1). Catalysed by transketolase: tkt (ECH_0465).
(8) D-Erythrose 4-phosphate + Glycerone phosphate => Sedoheptulose 1,7-bisphosphate. Sedoheptulose 1,7-bisphosphate <=> Glycerone phosphate + D-Erythrose 4-phosphate (R01829, EC 4.1.2.13). Catalysed by fructose-bisphosphate aldolase, class I: fba.
(9) From the product of step 7: D-Erythrose 4-phosphate + D-Fructose 6-phosphate => Sedoheptulose 7-phosphate + D-Glyceraldehyde 3-phosphate. Sedoheptulose 7-phosphate + D-Glyceraldehyde 3-phosphate <=> D-Erythrose 4-phosphate + D-Fructose 6-phosphate (R08575, EC 2.2.1.2). Catalysed by transaldolase: ECH_0575.
(10) From the product of step 8: Sedoheptulose 1,7-bisphosphate => Sedoheptulose 7-phosphate. Reaction R01845. No gene is listed for this step.
(11) Sedoheptulose 7-phosphate + D-Glyceraldehyde 3-phosphate <=> D-Ribose 5-phosphate + D-Xylulose 5-phosphate (R01641, EC 2.2.1.1). Catalysed by transketolase: tkt.
(12) D-Ribose 5-phosphate <=> D-Ribulose 5-phosphate (R01056, EC 5.3.1.6). Catalysed by ribose 5-phosphate isomerase B: rpiB (ECH_0638).
(13) From the product of step 11: D-Xylulose 5-phosphate => D-Ribulose 5-phosphate. D-Ribulose 5-phosphate <=> D-Xylulose 5-phosphate (R01529, EC 5.1.3.1). Catalysed by ribulose-phosphate 3-epimerase: rpe (ECH_0082).
(14) D-Ribulose 5-phosphate => D-Ribulose 1,5-bisphosphate. Reaction R01523. No gene is listed for this step.

## Further reactions
- Oxaloacetate => (S)-Malate. (S)-Malate + NAD+ <=> Oxaloacetate + NADH + H+ (R00342, EC 1.1.1.37). Catalysed by malate dehydrogenase: mdh (ECH_0641).

## Modules complete in this genome
- CAM (Crassulacean acid metabolism), light (M00169)
